A KEGG organism pathway
Organism: Novosphingobium olei (Prokaryotes > Bacteria > Alphaproteobacteria > Novosphingobium)
Projected from a reference pathway through KEGG orthologs, so not all of it need apply to this organism.
Only part of this genome's gene assignments is listed here.

## Reaction sequence 1
1) D-Fructose 6-phosphate => D-Glucosamine 6-phosphate. L-Glutamine + D-Fructose 6-phosphate <=> L-Glutamate + D-Glucosamine 6-phosphate (R00768, EC 2.6.1.16). Catalysed by glutamine---fructose-6-phosphate transaminase (isomerizing): glmS (NSDW_21010).
2) D-Glucosamine 6-phosphate => alpha-D-Glucosamine 1-phosphate. alpha-D-Glucosamine 1-phosphate <=> D-Glucosamine 6-phosphate (R02060, EC 5.4.2.10). Catalysed by phosphoglucosamine mutase: glmM (NSDW_02050).
3) alpha-D-Glucosamine 1-phosphate => N-Acetyl-alpha-D-glucosamine 1-phosphate. Acetyl-CoA + alpha-D-Glucosamine 1-phosphate <=> CoA + N-Acetyl-alpha-D-glucosamine 1-phosphate (R05332, EC 2.3.1.157). Catalysed by bifunctional UDP-N-acetylglucosamine pyrophosphorylase / glucosamine-1-phosphate N-acetyltransferase: glmU (NSDW_21060).
4) N-Acetyl-alpha-D-glucosamine 1-phosphate => UDP-N-acetyl-alpha-D-glucosamine. UTP + N-Acetyl-alpha-D-glucosamine 1-phosphate <=> Diphosphate + UDP-N-acetyl-alpha-D-glucosamine (R00416, EC 2.7.7.23). Catalysed by bifunctional UDP-N-acetylglucosamine pyrophosphorylase / glucosamine-1-phosphate N-acetyltransferase: glmU.
5) UDP-N-acetyl-alpha-D-glucosamine => UDP-N-acetyl-3-(1-carboxyvinyl)-D-glucosamine. Phosphoenolpyruvate + UDP-N-acetyl-alpha-D-glucosamine <=> UDP-N-acetyl-3-(1-carboxyvinyl)-D-glucosamine + Orthophosphate (R00660, EC 2.5.1.7). Catalysed by UDP-N-acetylglucosamine 1-carboxyvinyltransferase: murA (NSDW_00780).
6) UDP-N-acetyl-3-(1-carboxyvinyl)-D-glucosamine => UDP-N-acetylmuramate. UDP-N-acetylmuramate + NAD+ <=> UDP-N-acetyl-3-(1-carboxyvinyl)-D-glucosamine + NADH + H+ (R03191, EC 1.3.1.98). Catalysed by UDP-N-acetylmuramate dehydrogenase: murB (NSDW_27300). Alternatively: UDP-N-acetylmuramate + NADP+ <=> UDP-N-acetyl-3-(1-carboxyvinyl)-D-glucosamine + NADPH + H+ (R03192, EC 1.3.1.98). Catalysed by UDP-N-acetylmuramate dehydrogenase: murB.

## Reaction sequence 2
1) D-Glucose 1-phosphate => dTDP-glucose. dTTP + D-Glucose 1-phosphate <=> Diphosphate + dTDP-glucose (R02328, EC 2.7.7.24). Catalysed by glucose-1-phosphate thymidylyltransferase: rfbA (NSDW_29470).
2) dTDP-glucose => dTDP-4-oxo-6-deoxy-D-glucose. dTDP-glucose <=> dTDP-4-oxo-6-deoxy-D-glucose + H2O (R06513, EC 4.2.1.46). Catalysed by dTDP-glucose 4,6-dehydratase: rfbB (NSDW_29440).
3) dTDP-4-oxo-6-deoxy-D-glucose <=> dTDP-4-dehydro-beta-L-rhamnose (R06514, EC 5.1.3.13). Catalysed by dTDP-4-dehydrorhamnose 3,5-epimerase: rfbC (NSDW_29460).
4) dTDP-4-dehydro-beta-L-rhamnose => dTDP-L-rhamnose. dTDP-L-rhamnose + NADP+ <=> dTDP-4-dehydro-beta-L-rhamnose + NADPH + H+ (R02777, EC 1.1.1.133). Catalysed by dTDP-4-dehydrorhamnose reductase: rfbD (NSDW_29450).

## Reaction sequence 3 (genes listed for only part of it)
1) D-Ribulose 5-phosphate => D-Arabinose 5-phosphate. Reaction R01530.
2) D-Arabinose 5-phosphate => 3-Deoxy-D-manno-octulosonate 8-phosphate. 3-Deoxy-D-manno-octulosonate 8-phosphate + Orthophosphate <=> Phosphoenolpyruvate + D-Arabinose 5-phosphate + H2O (R03254, EC 2.5.1.55). Catalysed by 2-dehydro-3-deoxyphosphooctonate aldolase (KDO 8-P synthase): kdsA (NSDW_29490).
3) 3-Deoxy-D-manno-octulosonate 8-phosphate => 3-Deoxy-D-manno-octulosonate. Reaction R03350.
4) 3-Deoxy-D-manno-octulosonate => CMP-3-deoxy-D-manno-octulosonate. CTP + 3-Deoxy-D-manno-octulosonate <=> Diphosphate + CMP-3-deoxy-D-manno-octulosonate (R03351, EC 2.7.7.38). Catalysed by 3-deoxy-manno-octulosonate cytidylyltransferase (CMP-KDO synthetase): NSDW_29520.

## Further reactions
* D-Mannose 1-phosphate => GDP-mannose. GTP + D-Mannose 1-phosphate <=> Diphosphate + GDP-mannose (R00885, EC 2.7.7.13). Catalysed by mannose-1-phosphate guanylyltransferase: NSDW_29340.
* D-Glucose 1-phosphate => UDP-glucose. UTP + D-Glucose 1-phosphate <=> Diphosphate + UDP-glucose (R00289, EC 2.7.7.9). Catalysed by UTP--glucose-1-phosphate uridylyltransferase: galU (NSDW_00770).
* UDP-N-acetyl-alpha-D-glucosamine <=> UDP-N-acetyl-D-mannosamine (R00420, EC 5.1.3.14). Catalysed by UDP-N-acetylglucosamine 2-epimerase (non-hydrolysing): wecB (NSDW_29420).
* UDP-glucose <=> UDP-alpha-D-galactose (R00291, EC 5.1.3.2). Catalysed by UDP-glucose 4-epimerase: galE (NSDW_36700).
* D-Glucose 1-phosphate => ADP-glucose. ATP + D-Glucose 1-phosphate <=> Diphosphate + ADP-glucose (R00948, EC 2.7.7.27). Catalysed by glucose-1-phosphate adenylyltransferase: glgC (NSDW_09030).
* alpha-D-Glucose 6-phosphate <=> D-Fructose 6-phosphate (R13199, EC 5.3.1.9). Catalysed by glucose-6-phosphate isomerase: pgi (NSDW_14870).

The pathway described above: Biosynthesis of nucleotide sugars - Novosphingobium olei
KEGG pathway nol01250
Class: Pathway map

## Modules complete in this genome
* UDP-Glc biosynthesis, Glc => UDP-Glc (M00549)
* dTDP-L-Rha biosynthesis, Glc-1P => dTDP-L-Rha (M00793)
* UDP-GlcNAc biosynthesis, prokaryotes, Fru-6P => UDP-GlcNAc (M00909)
* UDP-MurNAc biosynthesis, Fru-6P => UDP-MurNAc (M00995)
* UDP-ManNAcA biosynthesis, UDP-GlcNAc => UDP-ManNAcA (M01014)
* GDP-Man biosynthesis, Fru-6P => GDP-Man (M01000)
